One subsystem of MEint10152 (celawson87/reverseEcology), a genome-scale metabolic model of an organism or community that the file does not name: 3 reactions and 3 genes.
The model file names no subsystems; reactions are grouped by the subsystem or pathway that their identifiers have in BiGG, VMH, KEGG or MetaCyc, so a group may be only a fragment of its pathway.

1. dTTP:alpha-D-glucose-1-phosphate thymidylyltransferase, EC 2.7.7.24
   Glucose-1-phosphate + TTP <-> dTDPglucose + PPi  (cytosol)
   Genes: MEint10152_CDS_2883

2. dTDPglucose 4,6-hydro-lyase, EC 4.2.1.46
   dTDPglucose -> H2O + dTDP-4-oxo-6-deoxy-D-glucose  (cytosol)
   Genes: MEint10152_CDS_3794

3. dTDP-4-dehydro-6-deoxy-D-glucose 3,5-epimerase, EC 5.1.3.13
   dTDP-4-oxo-6-deoxy-D-glucose <-> dTDP-4-oxo-L-rhamnose  (cytosol)
   Genes: MEint10152_CDS_3793

Genes: MEint10152_CDS_2883, MEint10152_CDS_3794, MEint10152_CDS_3793

Subsystem: Streptomycin biosynthesis